A KEGG organism pathway
Organism: Tauraco erythrolophus (red-crested turaco) (Eukaryotes > Animals > Birds > other Neoaves)
The steps and any description are KEGG's general ones. This genome's genes are matched to them by orthology.
Only part of this genome's gene assignments is listed here.

Reaction sequence 1 (genes listed for only part of it):
1. Oxaloacetate + Acetyl-CoA => Citrate. Reaction R00351.
2. Citrate => Isocitrate. Citrate <=> cis-Aconitate + H2O (R01325, EC 4.2.1.3). Catalysed by aconitate hydratase: ACO1 (104380256), ACO2 (104383064). Then: Isocitrate <=> cis-Aconitate + H2O (R01900, EC 4.2.1.3). Catalysed by aconitate hydratase: ACO1, ACO2. Alternatively: Citrate <=> Isocitrate (R01324, EC 4.2.1.3). Catalysed by aconitate hydratase: ACO1, ACO2.
3. Isocitrate => 2-Oxoglutarate. Isocitrate + NADP+ <=> Oxalosuccinate + NADPH + H+ (R01899, EC 1.1.1.42). Catalysed by isocitrate dehydrogenase: IDH1 (104370513), IDH2 (104382990). Then: Oxalosuccinate <=> 2-Oxoglutarate + CO2 (R00268, EC 1.1.1.42). Catalysed by isocitrate dehydrogenase: IDH1, IDH2. Alternatively: Isocitrate + NADP+ <=> 2-Oxoglutarate + CO2 + NADPH + H+ (R00267, EC 1.1.1.42). Catalysed by isocitrate dehydrogenase: IDH1, IDH2. Alternatively: Isocitrate + NAD+ <=> 2-Oxoglutarate + CO2 + NADH + H+ (R00709, EC 1.1.1.41). Catalysed by isocitrate dehydrogenase (NAD+): IDH3A (104370613).

Further reactions:
  3-Methyl-2-oxobutanoic acid <=> L-Valine. L-Valine + 2-Oxoglutarate <=> 3-Methyl-2-oxobutanoic acid + L-Glutamate (R01214, EC 2.6.1.42). Catalysed by branched-chain amino acid aminotransferase: BCAT1 (104369902).
  (S)-3-Methyl-2-oxopentanoic acid <=> L-Isoleucine. L-Isoleucine + 2-Oxoglutarate <=> (S)-3-Methyl-2-oxopentanoic acid + L-Glutamate (R02199, EC 2.6.1.42). Catalysed by branched-chain amino acid aminotransferase: BCAT1.
  N-Acetylornithine => L-Ornithine. N-Acetylornithine + H2O <=> Acetate + L-Ornithine (R00669, EC 3.5.1.14). Catalysed by aminoacylase: ACY1 (104383738).
  2-Oxoglutarate <=> L-Glutamate. L-Alanine + 2-Oxoglutarate <=> Pyruvate + L-Glutamate (R00258, EC 2.6.1.2). Catalysed by alanine transaminase: GPT2 (104370356).
  Links 2-Oxoglutarate + L-Phenylalanine and L-Glutamate + Phenylpyruvate. L-Phenylalanine + 2-Oxoglutarate <=> Phenylpyruvate + L-Glutamate (R00694, EC 2.6.1.1). Catalysed by aspartate aminotransferase, cytoplasmic: GOT1 (104379875); aspartate aminotransferase, mitochondrial: GOT2 (104370410).
  Links 2-Oxoglutarate + L-Tyrosine and L-Glutamate + 3-(4-Hydroxyphenyl)pyruvate. L-Tyrosine + 2-Oxoglutarate <=> 3-(4-Hydroxyphenyl)pyruvate + L-Glutamate (R00734, EC 2.6.1.1). Catalysed by aspartate aminotransferase, cytoplasmic: GOT1; aspartate aminotransferase, mitochondrial: GOT2.
  2-Oxoglutarate => Succinyl-CoA. 2-Oxoglutarate + CoA + NAD+ <=> Succinyl-CoA + CO2 + NADH + H+ (R08549, EC 1.2.1.105). Catalysed by 2-oxoglutarate dehydrogenase E1 component: OGDHL (104381539), OGDH (104383658); dihydrolipoyl dehydrogenase: DLD (104377699); 2-oxoglutarate dehydrogenase E2 component (dihydrolipoamide succinyltransferase): DLST (104381254).
  2-Oxoadipate => Glutaryl-CoA. 2-Oxoadipate + CoA + NAD+ <=> Glutaryl-CoA + CO2 + NADH + H+ (R01933, EC 1.2.1.-). Catalysed by dihydrolipoyl dehydrogenase: DLD; 2-oxoglutarate dehydrogenase E2 component (dihydrolipoamide succinyltransferase): DLST; 2-oxoadipate dehydrogenase E1 component: DHTKD1 (104377868).
  2-Oxoadipate <=> L-2-Aminoadipate. L-2-Aminoadipate + 2-Oxoglutarate <=> 2-Oxoadipate + L-Glutamate (R01939, EC 2.6.1.39). Catalysed by kynurenine/2-aminoadipate aminotransferase: AADAT (104382211).
  Pyruvate => Acetyl-CoA. Pyruvate + CoA + NAD+ <=> Acetyl-CoA + CO2 + NADH + H+ (R00209, EC 1.2.1.104). Catalysed by pyruvate dehydrogenase E1 component subunit alpha: PDHA1 (104373854); pyruvate dehydrogenase E1 component subunit beta: PDHB (104383048); dihydrolipoyl dehydrogenase: DLD; pyruvate dehydrogenase E2 component (dihydrolipoyllysine-residue acetyltransferase): DLAT (104370073).
  3-Methyl-2-oxobutanoic acid => 2-Methylpropanoyl-CoA. 3-Methyl-2-oxobutanoic acid + CoA + NAD+ <=> 2-Methylpropanoyl-CoA + CO2 + NADH + H+ (R01210, EC 1.2.1.25). Catalysed by 2-oxoisovalerate dehydrogenase E1 component subunit beta: BCKDHB (104377097); dihydrolipoyl dehydrogenase: DLD; 2-oxoisovalerate dehydrogenase E2 component (dihydrolipoyl transacylase): DBT (104370608).
  2-Oxobutanoate <=> (S)-2-Aminobutanoate. (S)-2-Aminobutanoate + 2-Oxoglutarate <=> 2-Oxobutanoate + L-Glutamate (R10991, EC 2.6.1.42). Catalysed by branched-chain amino acid aminotransferase: BCAT1.
  2-Oxobutanoate <=> (S)-2-Aminobutanoate. L-Alanine + 2-Oxobutanoate <=> Pyruvate + (S)-2-Aminobutanoate (R10992, EC 2.6.1.44). Catalysed by alanine-glyoxylate transaminase / (R)-3-amino-2-methylpropionate-pyruvate transaminase: AGXT2 (104373803).
  (S)-3-Methyl-2-oxopentanoic acid => (S)-2-Methylbutanoyl-CoA. (S)-3-Methyl-2-oxopentanoic acid + CoA + NAD+ <=> (S)-2-Methylbutanoyl-CoA + CO2 + NADH + H+ (R03171, EC 1.2.1.25). Catalysed by 2-oxoisovalerate dehydrogenase E1 component subunit beta: BCKDHB; dihydrolipoyl dehydrogenase: DLD; 2-oxoisovalerate dehydrogenase E2 component (dihydrolipoyl transacylase): DBT.
  Oxaloacetate <=> L-Aspartate. L-Aspartate + 2-Oxoglutarate <=> Oxaloacetate + L-Glutamate (R00355, EC 2.6.1.1). Catalysed by aspartate aminotransferase, cytoplasmic: GOT1; aspartate aminotransferase, mitochondrial: GOT2.
  4-Methyl-2-oxopentanoate <=> L-Leucine. L-Leucine + 2-Oxoglutarate <=> 4-Methyl-2-oxopentanoate + L-Glutamate (R01090, EC 2.6.1.42). Catalysed by branched-chain amino acid aminotransferase: BCAT1.
  4-Methyl-2-oxopentanoate => 3-Methylbutanoyl-CoA. 4-Methyl-2-oxopentanoate + CoA + NAD+ <=> 3-Methylbutanoyl-CoA + CO2 + NADH + H+ (R01651, EC 1.2.1.25). Catalysed by 2-oxoisovalerate dehydrogenase E1 component subunit beta: BCKDHB; dihydrolipoyl dehydrogenase: DLD; 2-oxoisovalerate dehydrogenase E2 component (dihydrolipoyl transacylase): DBT.
  L-Alanine <=> Pyruvate. L-Alanine + Glyoxylate <=> Pyruvate + Glycine (R00369, EC 2.6.1.44). Catalysed by alanine-glyoxylate transaminase / (R)-3-amino-2-methylpropionate-pyruvate transaminase: AGXT2; alanine-glyoxylate transaminase / serine-glyoxylate transaminase / serine-pyruvate transaminase: AGXT (104373506).
  Links 2-Oxo-5-methylthiopentanoic acid and Homomethionine. 2-Oxo-5-methylthiopentanoic acid + L-Amino acid <=> Homomethionine + 2-Oxo acid (R08622, EC 2.6.1.-). Catalysed by branched-chain amino acid aminotransferase: BCAT1.
  Links 2-Oxo-6-methylthiohexanoic acid and Dihomomethionine. 2-Oxo-6-methylthiohexanoic acid + L-Amino acid <=> Dihomomethionine + 2-Oxo acid (R08626, EC 2.6.1.-). Catalysed by branched-chain amino acid aminotransferase: BCAT1.

The pathway described above: 2-Oxocarboxylic acid metabolism - Tauraco erythrolophus (red-crested turaco)
KEGG pathway teo01210
Class: Pathway map

2-Oxocarboxylic acids, also called 2-oxo acids and alpha-keto acids, are the most elementary set of metabolites that includes pyruvate (2-oxopropanoate), 2-oxobutanoate, oxaloacetate (2-oxosuccinate) and 2-oxoglutarate. This diagram illustrates the architecture of chain extension and modification reaction modules for 2-oxocarboxylic acids. The chain extension module RM001 is a tricarboxylic pathway where acetyl-CoA derived carbon is used to extend the chain length by one. The chain modification modules RM002 (including RM032) and RM033, together with a reductive amination step (RC00006 or RC00036), generate basic and branched-chain amino acids, respectively. The modification module RM030 is used in the biosynthesis of glucosinolates, a class of plant secondary metabolites, for conversion to oxime followed by addition of thio-glucose moiety. Furthermore, the chain extension from 2-oxoadipate to 2-oxosuberate is followed by coenzyme B biosynthesis in methonogenic archaea.

Modules complete in this genome:
  Citrate cycle, second carbon oxidation, 2-oxoglutarate => oxaloacetate (M00011)
  Pyruvate oxidation, pyruvate => acetyl-CoA (M00307)
